Purine metabolism in Escherichia coli O157:H7 str. Sakai
Subsystem of Path2Models BMID000000141309, a genome-scale metabolic model of Escherichia coli O157:H7 str. Sakai. It holds 112 reactions and 164 genes.
The model assigns no subsystems; reactions are grouped by the KEGG pathway of their KEGG reaction, so a group may be only a fragment of its pathway. Arrows are two-way because the pipeline did not curate directions.

reaction | equation | compartment | EC | gene rule | PMID
MNXR4545_i: ATP:pyruvate 2-O-phosphotransferase | pyruvate + ATP <-> H(+) + ADP + phosphoenolpyruvate | intracellular | 2.7.1.40 | ECs2383 or ECs2564 or ECs3380 or ECs2409 or MetaCyc_GJFA_2356_MONOMER or MetaCyc_GJFA_2538_MONOMER | -
MNXR59149_i: GTP:pyruvate 2-O-phosphotransferase | H(+) + pyruvate + GTP <-> H(+) + GDP(2-) + phosphoenolpyruvate | intracellular | 2.7.1.40 | ECs2383 or ECs2564 or ECs3380 | -
MNXR55888_i: 2'-Deoxyguanosine 5'-diphosphate:oxidized-thioredoxin 2'-oxidoreductase | thioredoxin + GDP(2-) <-> thioredoxin disulfide + H2O + dGDP | intracellular | 1.17.4.1 | ECs3117 or ECs3118 or ECs3538 or ECs3539 | -
MNXR55214_i: ATP:dGMP phosphotransferase | dGDP + ADP <-> ATP + dGMP(2-) | intracellular | 2.7.4.12, 2.7.4.8 | ECs4523 | -
MNXR3881_i: 2'-Deoxyguanosine 5'-monophosphate phosphohydrolase | H2O + dGMP(2-) <-> 2'-deoxyguanosine + phosphate | intracellular | 3.1.3.2, 3.1.3.31, 3.1.3.5, 3.1.3.6, 3.6.1.11 | ECs0533 or ECs3175 or ECs3598 or ECs5332 | -
MNXR4525_i: Deoxyguanosine:orthophosphate ribosyltransferase | guanine + 2-deoxy-alpha-D-ribose 1-phosphate(2-) <-> 2'-deoxyguanosine + phosphate | intracellular | 2.4.2.1, 2.4.2.4 | ECs5343 or MetaCyc_GJFA_5355_MONOMER | -
MNXR3905_i: dGTP triphosphohydrolase | H2O + dGTP(3-) <-> H(+) + triphosphate(4-) + 2'-deoxyguanosine | intracellular | 3.1.5.1 | ECs0164 or MetaCyc_GJFA_162_MONOMER | -
MNXR1527_i: ATP:deoxyguanosine 5'-phosphotransferase | H(+) + dGMP(2-) + ADP <-> ATP + 2'-deoxyguanosine | intracellular | 2.7.1.113, 2.7.1.74 | ECs0533 or ECs3175 or ECs3598 or ECs5332 | -
MNXR3894_i: 2'-Deoxyguanosine 5'-triphosphate diphosphohydrolase | H2O + dGTP(3-) <-> H(+) + diphosphate(3-) + dGMP(2-) | intracellular | 3.5.4.25, 3.6.1.-, 3.6.1.19, 3.6.1.23, 3.6.1.55, 3.6.1.56 | ECs3830 | -
MNXR55597_i: 5-phosphoribosylamine:diphosphate phospho-alpha-D-ribosyltransferase (glutamate-amidating) | H2O + L-glutamine zwitterion + 5-phosphoribosyl diphosphate <-> diphosphate(3-) + 5-phosphonato-D-ribosylaminium(1-) + L-glutamate | intracellular | 2.4.2.14 | ECs3196 or MetaCyc_GJFA_3149_MONOMER | -
MNXR32727_i: Xanthosine-5'-phosphate:L-glutamine amido-ligase (AMP-forming) | H2O + 5'-xanthylate(2-) + ATP + L-glutamine zwitterion <-> 2 H(+) + diphosphate(3-) + GMP(3-) + AMP + L-glutamate | intracellular | 6.3.4.1, 6.3.5.2 | ECs3369 or MetaCyc_GJFA_3332_MONOMER | -
MNXR55855_i: 5'-Phosphoribosylformylglycinamide:L-glutamine amido-ligase (ADP-forming) | H2O + ATP + L-glutamine zwitterion + N(2)-formyl-N(1)-(5-phospho-D-ribosyl)glycinamide(2-) <-> H(+) + 2-(Formamido)-N1-(5-prime-phosphoribosyl)acetamidine + ADP + L-glutamate + phosphate | intracellular | 6.3.5.3 | ECs3423 or MetaCyc_GJFA_3387_MONOMER | -
MNXR55853_i: 2-(Formamido)-N1-(5-phosphoribosyl)acetamidine cyclo-ligase (ADP-forming) | H(+) + ATP + 2-(Formamido)-N1-(5-prime-phosphoribosyl)acetamidine <-> H(+) + 5-amino-1-(5-phosphonato-D-ribosyl)imidazol-3-ium + ADP + phosphate | intracellular | 6.3.3.1 | ECs3361 or MetaCyc_GJFA_3323_MONOMER | -
MNXR590_i: 5-amino-1-(5-phospho-D-ribosyl)imidazole:carbon-dioxide ligase (ADP-forming) | 2 H(+) + 5-carboxylatoamino-1-(5-O-phosphonato-D-ribosyl)imidazole(3-) + ADP + phosphate <-> ATP + 5-amino-1-(5-phosphonato-D-ribosyl)imidazol-3-ium + bicarbonate | intracellular | 6.3.4.18 | ECs0584 or MetaCyc_GJFA_574_MONOMER | -
MNXR592_i: 1-(5-phospho-D-ribosyl)-5-amino-4-imidazolecarboxylate carboxy-lyase | 2 H(+) + 5-amino-1-(5-phosphonato-D-ribosyl)imidazole-4-carboxylate <-> CO(2) + 5-amino-1-(5-phosphonato-D-ribosyl)imidazol-3-ium | intracellular | 4.1.1.21 | MetaCyc_GJFA_575_MONOMER or MetaCyc_GJFA_574_MONOMER | -
MNXR56553_i: allantoate amidinohydrolase (decarboxylating) | 2 H(+) + H2O + allantoate <-> CO(2) + NH4(+) + (S)-2-ureidoglycine | intracellular | 3.5.3.9 | ECs0578 or MetaCyc_GJFA_568_MONOMER | -
MNXR59879_i: Ureidoglycine aminohydrolase | H2O + (S)-2-ureidoglycine <-> NH4(+) + (-)-ureidoglycolate | intracellular | 3.5.3.-, 3.5.3.9 | ECs0577 or MetaCyc_GJFA_567_MONOMER | -
MNXR1403_i: Deoxyadenosine aminohydrolase | H(+) + H2O + 2'-deoxyadenosine <-> NH4(+) + 2'-deoxyinosine | intracellular | 3.5.4.17, 3.5.4.4 | ECs2331 or MetaCyc_GJFA_2301_MONOMER | -
MNXR4527_i: Deoxyinosine:orthophosphate ribosyltransferase | hypoxanthine + 2-deoxy-alpha-D-ribose 1-phosphate(2-) <-> phosphate + 2'-deoxyinosine | intracellular | 2.4.2.1, 2.4.2.4 | ECs5343 or MetaCyc_GJFA_5355_MONOMER | -
MNXR466_i: Adenosine aminohydrolase | H(+) + H2O + adenosine <-> NH4(+) + inosine | intracellular | 3.5.4.4 | ECs2331 or MetaCyc_GJFA_2301_MONOMER | -
MNXR3111_i: ATP:inosine 5'-phosphotransferase | H(+) + IMP(2-) + ADP <-> ATP + inosine | intracellular | 2.7.1.73 | ECs0530 or MetaCyc_GJFA_525_MONOMER | -
MNXR3873_i: Inosine 5'-monophosphate phosphohydrolase | inosine + phosphate <-> IMP(2-) + H2O | intracellular | 3.1.3.1, 3.1.3.31, 3.1.3.5 | ECs0533 or ECs3175 or ECs3598 or ECs5332 or MetaCyc_GJFA_528_MONOMER or MetaCyc_GJFA_5345_MONOMER | -
MNXR54990_i: IMP:L-aspartate ligase (GDP-forming) | H(+) + IMP(2-) + L-aspartate(1-) + GTP <-> 2 H(+) + GDP(2-) + N(6)-(1,2-dicarboxylatoethyl)-AMP(4-) + phosphate | intracellular | 6.3.4.4 | ECs5153 or MetaCyc_GJFA_5163_MONOMER | -
MNXR514_i: N6-(1,2-dicarboxyethyl)AMP AMP-lyase (fumarate-forming) | AMP + fumarate(2-) <-> N(6)-(1,2-dicarboxylatoethyl)-AMP(4-) | intracellular | 4.3.2.2 | ECs1603 or MetaCyc_GJFA_1585_MONOMER | -
MNXR55568_i: ATP:GMP phosphotransferase | H(+) + GMP(3-) + ATP <-> GDP(2-) + ADP | intracellular | 2.7.4.8 | ECs4523 or MetaCyc_GJFA_4491_MONOMER | -
MNXR55843_i: guanosine-3',5'-bis(diphosphate) 3'-diphosphohydrolase | H(+) + guanosine 3',5'-bis(diphosphate) + H2O <-> diphosphate(3-) + GDP(2-) | intracellular | 3.1.7.2 | ECs4525 or MetaCyc_GJFA_4493_MONOMER | -
MNXR59154_i: polyribonucleotide:phosphate guanylyltransferase | A 3'-phosphopolynucleotide + phosphate <-> GDP(2-) + A 3'-phosphopolynucleotide | intracellular | 2.7.7.8 | ECs4045 | -
MNXR59152_i: polyribonucleotide:phosphate adenylyltransferase | A 3'-phosphopolynucleotide + phosphate <-> A 3'-phosphopolynucleotide + ADP | intracellular | 2.7.7.8 | ECs4045 | -
MNXR59150_i: ATP:polynucleotide adenylyltransferase | ATP + A 3'-phosphopolynucleotide <-> diphosphate(3-) + A 3'-phosphopolynucleotide | intracellular | 2.7.7.19, 2.7.7.48, 2.7.7.6 | ECs4160 or ECs4524 or ECs4910 or ECs4911 | -
MNXR59156_i: GTP:RNA guanylyltransferase (DNA-directed) | A 3'-phosphopolynucleotide + GTP <-> diphosphate(3-) + A 3'-phosphopolynucleotide | intracellular | 2.7.7.48, 2.7.7.6 | ECs4160 or ECs4524 or ECs4910 or ECs4911 | -
MNXR485_i: ATP diphosphate-lyase (cyclizing; 3',5'-cyclic-AMP-forming) | ATP <-> diphosphate(3-) + 3',5'-cyclic AMP(1-) | intracellular | 4.6.1.1 | ECs4736 or MetaCyc_GJFA_4717_MONOMER | -
MNXR4127_i: adenosine 3',5'-phosphate 5'-nucleotidohydrolase | H2O + 3',5'-cyclic AMP(1-) <-> H(+) + AMP | intracellular | 3.1.4.17, 3.1.4.53 | MetaCyc_GJFA_3879_MONOMER | -
MNXR14582_i: Deoxyadenosine 5'-triphosphate:DNA deoxynucleotidyltransferase (DNA-directed) | diphosphate(3-) + DNA <-> dATP + DNA | intracellular | 2.7.7.7 | ECs0186 or ECs0211 or ECs0523 or ECs0678 or ECs1477 or ECs2552 or ECs4636 or ECs4786 or ECs5236 or ECs5330 | -
MNXR4645_i: 2'-Deoxyadenosine 5'-triphosphate:oxydized-thioredoxin 2'-oxidoreductase | thioredoxin + ATP <-> thioredoxin disulfide + H2O + dATP | intracellular | 1.17.4.2 | ECs5215 | -
MNXR55765_i: ATP:dADP phosphotransferase | ATP + dADP <-> dATP + ADP | intracellular | 2.7.4.6 | ECs3380 or ECs2383 or ECs2564 or MetaCyc_GJFA_3343_MONOMER | -
MNXR59224_i: dATP:pyruvate 2-O-phosphotransferase | pyruvate + dATP <-> H(+) + dADP + phosphoenolpyruvate | intracellular | 2.7.1.40 | ECs2383 or ECs2564 or ECs3380 | -
MNXR55886_i: 2'-Deoxyadenosine 5'-diphosphate:oxidized-thioredoxin 2'-oxidoreductase | thioredoxin + ADP <-> thioredoxin disulfide + H2O + dADP | intracellular | 1.17.4.1 | ECs3117 or ECs3118 or ECs3538 or ECs3539 or MetaCyc_GJFA_3069_MONOMER or MetaCyc_GJFA_3070_MONOMER or MetaCyc_GJFA_3502_MONOMER or MetaCyc_GJFA_3503_MONOMER | -
MNXR55198_i: ATP:dAMP phosphotransferase | dADP + ADP <-> ATP + dAMP | intracellular | 2.7.4.11, 2.7.4.3 | ECs0527 | -
MNXR3879_i: 2'-Deoxyadenosine 5'-monophosphate phosphohydrolase | H2O + dAMP <-> 2'-deoxyadenosine + phosphate | intracellular | 3.1.3.5 | ECs0533 or ECs3175 or ECs3598 or ECs5332 | -
MNXR4523_i: Deoxyadenosine:orthophosphate ribosyltransferase | adenine + 2-deoxy-alpha-D-ribose 1-phosphate(2-) <-> 2'-deoxyadenosine + phosphate | intracellular | 2.4.2.1, 2.4.2.4 | ECs5343 | -
MNXR1405_i: ATP:deoxyadenosine 5'-phosphotransferase | H(+) + dAMP + ADP <-> ATP + 2'-deoxyadenosine | intracellular | 2.7.1.74, 2.7.1.76 | ECs0533 or ECs3175 or ECs3598 or ECs5332 | -
MNXR4647_i: 2'-Deoxyguanosine 5'-triphosphate:oxydized-thioredoxin 2'-oxidoreductase | thioredoxin + GTP <-> thioredoxin disulfide + H2O + dGTP(3-) | intracellular | 1.17.4.2 | ECs5215 | -
MNXR55762_i: ATP:dGDP phosphotransferase | H(+) + ATP + dGDP <-> dGTP(3-) + ADP | intracellular | 2.7.4.6 | ECs3380 or ECs2383 or ECs2564 or MetaCyc_GJFA_3343_MONOMER | -
MNXR14583_i: Deoxyguanosine 5'-triphosphate:DNA deoxynucleotidyltransferase (DNA-directed) | diphosphate(3-) + DNA <-> dGTP(3-) + DNA | intracellular | 2.7.7.7 | ECs0186 or ECs0211 or ECs0523 or ECs0678 or ECs1477 or ECs2552 or ECs4636 or ECs4786 or ECs5236 or ECs5330 | -
MNXR59293_i: dGTP:pyruvate 2-O-phosphotransferase | pyruvate + dGTP(3-) <-> H(+) + dGDP + phosphoenolpyruvate | intracellular | 2.7.1.40 | ECs2383 or ECs2564 or ECs3380 | -
MNXR54984_i: AMP:diphosphate phospho-D-ribosyltransferase | adenine + 5-phosphoribosyl diphosphate <-> diphosphate(3-) + AMP | intracellular | 2.4.2.7, 2.4.2.8 | ECs0522 or MetaCyc_GJFA_517_MONOMER | -
MNXR2788_i: Xanthosine-5'-phosphate:ammonia ligase (AMP-forming) | 2 H(+) + diphosphate(3-) + GMP(3-) + AMP <-> NH4(+) + 5'-xanthylate(2-) + ATP | intracellular | 6.3.4.1, 6.3.5.2 | ECs3369 or MetaCyc_GJFA_3332_MONOMER | -
MNXR473_i: Adenine aminohydrolase | H(+) + adenine + H2O <-> NH4(+) + hypoxanthine | intracellular | 3.5.4.2 | ECs4602 or MetaCyc_GJFA_4569_MONOMER | -
MNXR55640_i: IMP:diphosphate phospho-D-ribosyltransferase | hypoxanthine + 5-phosphoribosyl diphosphate <-> diphosphate(3-) + IMP(2-) | intracellular | 2.4.2.8 | ECs0129 or MetaCyc_GJFA_126_MONOMER | -
MNXR2787_i: inosine-5'-phosphate:NADP+ oxidoreductase (aminating) | 2 H(+) + GMP(3-) + NADPH <-> IMP(2-) + NH4(+) + NADP(+) | intracellular | 1.6.6.8, 1.7.1.7 | ECs0108 or MetaCyc_GJFA_105_MONOMER | -
MNXR3100_i: IMP:NAD+ oxidoreductase | H(+) + NADH(2-) + 5'-xanthylate(2-) <-> IMP(2-) + H2O + NAD(+) | intracellular | 1.1.1.205 | ECs3370 or MetaCyc_GJFA_3333_MONOMER | -
MNXR3904_i: Inosine 5'-triphosphate pyrophosphohydrolase | H2O + ITP(3-) <-> H(+) + diphosphate(3-) + IMP(2-) | intracellular | 3.6.1.-, 3.6.1.19, 3.6.1.8 | ECs3641 or ECs3830 | -
MNXR3099_i: IMP 1,2-hydrolase (decyclizing) | IMP(2-) + H2O <-> 5-formamido-1-(5-phospho-D-ribosyl)imidazole-4-carboxamide(2-) | intracellular | 2.1.2.3, 3.5.4.10 | ECs4929 or MetaCyc_GJFA_4929_MONOMER | -
MNXR588_i: 10-Formyltetrahydrofolate:5'-phosphoribosyl-5-amino-4-imidazolecarboxamide formyltransferase | 10-formyltetrahydrofolate(2-) + 5-amino-1-(5-phospho-D-ribosyl)imidazole-4-carboxamide(2-) <-> 5-formamido-1-(5-phospho-D-ribosyl)imidazole-4-carboxamide(2-) + (6S)-5,6,7,8-tetrahydrofolate | intracellular | 2.1.2.3 | ECs4929 or ECs2559 or ECs3362 or MetaCyc_GJFA_4929_MONOMER | -
MNXR589_i: 5-formaminoimidazole-4-carboxamide-1-beta-D-ribofuranosyl 5'-monophosphate synthetase | ATP + 5-amino-1-(5-phospho-D-ribosyl)imidazole-4-carboxamide(2-) + formate <-> 5-formamido-1-(5-phospho-D-ribosyl)imidazole-4-carboxamide(2-) + ADP + phosphate | intracellular | 6.3.4.- | ECs4929 | -
MNXR2551_i: 10-Formyltetrahydrofolate:5'-phosphoribosylglycinamide formyltransferase | H(+) + N(2)-formyl-N(1)-(5-phospho-D-ribosyl)glycinamide(2-) + (6S)-5,6,7,8-tetrahydrofolate <-> 10-formyltetrahydrofolate(2-) + N(1)-(5-phospho-D-ribosyl)glycinamide(1-) | intracellular | 2.1.2.2 | ECs2559 or ECs3362 or ECs4929 or MetaCyc_GJFA_3324_MONOMER | -
MNXR4421_i: 5-Phospho-D-ribosylamine:glycine ligase (ADP-forming) | H(+) + N(1)-(5-phospho-D-ribosyl)glycinamide(1-) + ADP + phosphate <-> glycine + ATP + 5-phosphonato-D-ribosylaminium(1-) | intracellular | 6.3.4.13 | ECs4928 or MetaCyc_GJFA_4928_MONOMER | -
MNXR56494_i: 5'-Inosinate phosphoribohydrolase | hypoxanthine + D-ribose 5-phosphate <-> IMP(2-) + H2O | intracellular | 3.2.2.12 | ECs0129 | -
MNXR56050_i: XMP:pyrophosphate phosphoribosyltransferase | 9H-xanthine + 5-phosphoribosyl diphosphate <-> diphosphate(3-) + 5'-xanthylate(2-) | intracellular | 2.4.2.22, 2.4.2.8 | ECs0129 or ECs0265 or MetaCyc_GJFA_269_MONOMER | -
MNXR55611_i: GMP:diphosphate 5-phospho-alpha-D-ribosyltransferase | guanine + 5-phosphoribosyl diphosphate <-> diphosphate(3-) + GMP(3-) | intracellular | 2.4.2.22, 2.4.2.7, 2.4.2.8 | ECs0129 or ECs0265 or ECs0522 or MetaCyc_GJFA_126_MONOMER | -
MNXR3882_i: Guanosine 5'-monophosphate phosphohydrolase | guanosine + phosphate <-> GMP(3-) + H2O | intracellular | 3.1.3.1, 3.1.3.2, 3.1.3.25, 3.1.3.31, 3.1.3.5, 3.1.3.6, 3.6.1.11 | ECs0533 or ECs3175 or ECs3598 or ECs5332 or MetaCyc_GJFA_528_MONOMER or MetaCyc_GJFA_5345_MONOMER | -
MNXR2817_i: ATP:guanosine 5'-phosphotransferase | H(+) + GMP(3-) + ADP <-> ATP + guanosine | intracellular | 2.7.1.73 | ECs0530 or MetaCyc_GJFA_525_MONOMER | -
MNXR4524_i: guanosine:phosphate alpha-D-ribosyltransferase | guanine + alpha-D-ribose 1-phosphate(2-) <-> guanosine + phosphate | intracellular | 2.4.2.1, 2.4.2.15 | ECs5343 or MetaCyc_GJFA_5355_MONOMER | -
MNXR56161_i: Guanosine ribohydrolase | H2O + guanosine <-> guanine + beta-D-ribose | intracellular | 3.2.2.1, 3.2.2.2, 3.2.2.8 | ECs3054 | -
MNXR56144_i: Inosine ribohydrolase | H2O + inosine <-> hypoxanthine + beta-D-ribose | intracellular | 3.2.2.1, 3.2.2.2, 3.2.2.8 | ECs3054 | -
MNXR56080_i: Adenosine ribohydrolase | H2O + adenosine <-> adenine + beta-D-ribose | intracellular | 3.2.2.1, 3.2.2.7, 3.2.2.8 | ECs3054 or ECs5343 | -
MNXR55044_i: AMP phosphoribohydrolase | adenine + D-ribose 5-phosphate <-> AMP + H2O | intracellular | 3.2.2.4 | ECs2779 or MetaCyc_GJFA_2743_MONOMER | -
MNXR4522_i: Adenosine:phosphate alpha-D-ribosyltransferase | adenosine + phosphate <-> adenine + alpha-D-ribose 1-phosphate(2-) | intracellular | 2.4.2.1, 2.4.2.28 | ECs5343 or ECs3054 or MetaCyc_GJFA_5355_MONOMER | -
MNXR55844_i: D-Ribose 1,5-phosphomutase | alpha-D-ribose 1-phosphate(2-) <-> D-ribose 5-phosphate | intracellular | 5.4.2.2, 5.4.2.7 | ECs5342 or ECs0719 or MetaCyc_GJFA_5354_MONOMER | -
MNXR55861_i: ATP:D-ribose-5-phosphate diphosphotransferase | H(+) + AMP + 5-phosphoribosyl diphosphate <-> ATP + D-ribose 5-phosphate | intracellular | 2.7.6.1 | ECs1712 or MetaCyc_GJFA_1693_MONOMER | -
MNXR54983_i: ADP-ribose ribophosphohydrolase | H2O + ADP-D-ribose <-> 2 H(+) + AMP + D-ribose 5-phosphate | intracellular | 3.6.1.-, 3.6.1.13, 3.6.1.21, 3.6.1.53 | ECs3922 or ECs4239 or MetaCyc_GJFA_4209_MONOMER or MetaCyc_GJFA_3881_MONOMER | -
MNXR4528_i: Xanthosine:orthophosphate ribosyltransferase | 9H-xanthine + alpha-D-ribose 1-phosphate(2-) <-> xanthosine + phosphate | intracellular | 2.4.2.-, 2.4.2.1 | ECs5343 or MetaCyc_GJFA_5355_MONOMER | -
MNXR3872_i: Xanthosine 5'-phosphate phosphohydrolase | H2O + 5'-xanthylate(2-) <-> xanthosine + phosphate | intracellular | 3.1.3.5 | ECs0533 or ECs3175 or ECs3598 or ECs5332 or MetaCyc_GJFA_528_MONOMER or MetaCyc_GJFA_5345_MONOMER | -
MNXR4526_i: inosine:phosphate alpha-D-ribosyltransferase | hypoxanthine + alpha-D-ribose 1-phosphate(2-) <-> inosine + phosphate | intracellular | 2.4.2.1, 2.4.2.15, 2.4.2.44 | ECs5343 or MetaCyc_GJFA_5355_MONOMER | -
MNXR3054_i: hypoxanthine:NAD+ oxidoreductase | H2O + hypoxanthine + NAD(+) <-> H(+) + NADH(2-) + 9H-xanthine | intracellular | 1.1.1.204, 1.17.1.4 | ECs0314 or ECs0315 or ECs0316 or ECs3739 or ECs3740 or ECs3741 or MetaCyc_GJFA_3706_MONOMER or MetaCyc_GJFA_3708_MONOMER or MetaCyc_GJFA_3707_MONOMER | -
MNXR5296_i: (S)-Ureidoglycolate:NAD+ oxidoreductase | H(+) + NADH(2-) + oxalurate <-> (-)-ureidoglycolate + NAD(+) | intracellular | 1.1.1.154 | ECs0579 | -
MNXR5348_i: xanthine:NAD+ oxidoreductase | H(+) + NADH(2-) + 7,9-dihydro-1H-purine-2,6,8(3H)-trione <-> 9H-xanthine + H2O + NAD(+) | intracellular | 1.1.1.204, 1.17.1.4 | ECs0314 or ECs0315 or ECs0316 or ECs3739 or ECs3740 or ECs3741 | -
MNXR2844_i: Guanine aminohydrolase | H(+) + H2O + guanine <-> NH4(+) + 9H-xanthine | intracellular | 3.5.4.3 | ECs3756 or MetaCyc_GJFA_3723_MONOMER | -
MNXR5297_i: Urea amidohydrolase | 2 H(+) + urea + H2O <-> CO(2) + 2 NH4(+) | intracellular | 3.5.1.5 | ECs1322 or ECs1323 or ECs1324 or MetaCyc_GJFA_1314_MONOMER or MetaCyc_GJFA_1315_MONOMER or MetaCyc_GJFA_1316_MONOMER | -
MNXR5248_i: (S)-ureidoglycolate amidohydrolase (decarboxylating) | 2 H(+) + H2O + (-)-ureidoglycolate <-> CO(2) + 2 NH4(+) + glyoxylate | intracellular | 3.5.3.19 | ECs0566 or MetaCyc_GJFA_558_MONOMER | -
MNXR1064_i: ATP:carbamate phosphotransferase | 2 H(+) + carbamoyl phosphate(2-) + ADP <-> CO(2) + NH4(+) + ATP | intracellular | 2.7.2.2 | ECs0372 or ECs0583 or ECs3747 or MetaCyc_GJFA_366_MONOMER or MetaCyc_GJFA_573_MONOMER or MetaCyc_GJFA_3714_MONOMER | -
MNXR5351_i: Hypoxanthine:oxygen oxidoreductase | H2O + hypoxanthine + dioxygen <-> 9H-xanthine + hydrogen peroxide | intracellular | 1.17.1.4, 1.17.3.2, 1.2.3.11 | ECs0314 or ECs0315 or ECs0316 or ECs3739 or ECs3740 or ECs3741 | -
MNXR5352_i: Xanthine:oxygen oxidoreductase | hydrogen peroxide + 7,9-dihydro-1H-purine-2,6,8(3H)-trione <-> 9H-xanthine + H2O + dioxygen | intracellular | 1.17.3.2 | ECs0314 or ECs0315 or ECs0316 or ECs3739 or ECs3740 or ECs3741 | -
MNXR6856_i: (S)-Ureidoglycolate:NADP+ oxidoreductase | H(+) + oxalurate + NADPH <-> (-)-ureidoglycolate + NADP(+) | intracellular | 1.1.1.154 | ECs0579 or MetaCyc_GJFA_569_MONOMER | -
MNXR3897_i: GTP diphosphohydrolase (diphosphate-forming) | H2O + GTP <-> H(+) + diphosphate(3-) + GMP(3-) | intracellular | 3.5.4.25, 3.6.1.19, 3.6.1.55, 3.6.1.8, 3.6.1.9 | ECs3641 or ECs3830 | -
MNXR4764_i: ATP:sulfate adenylyltransferase | H(+) + ATP + sulfate <-> diphosphate(3-) + adenosine 5'-phosphosulfate | intracellular | 2.7.7.4 | ECs3605 or ECs3606 or MetaCyc_GJFA_3573_MONOMER or MetaCyc_GJFA_3574_MONOMER | -
MNXR513_i: ATP:adenylylsulfate 3'-phosphotransferase | H(+) + 3'-phosphoadenosine-5'-phosphosulfate + ADP <-> adenosine 5'-phosphosulfate + ATP | intracellular | 2.7.1.25 | ECs3604 or ECs5192 or MetaCyc_GJFA_3572_MONOMER | -
MNXR3896_i: XTP pyrophosphohydrolase | H(+) + diphosphate(3-) + 5'-xanthylate(2-) <-> XTP(3-) + H2O | intracellular | 3.6.1.-, 3.6.1.19 | ECs3830 | -
MNXR3901_i: ATP diphosphohydrolase (diphosphate-forming) | H2O + ATP <-> H(+) + diphosphate(3-) + AMP | intracellular | 3.6.1.8, 6.5.1.1, 6.5.1.3 | ECs3641 | -
MNXR55792_i: 2'-Deoxyinosine-5'-triphosphate pyrophosphohydrolase | dITP + H2O <-> H(+) + diphosphate(3-) + dIMP | intracellular | 3.6.1.-, 3.6.1.19 | ECs3830 | -
MNXR2843_i: GTP diphosphate-lyase (cyclizing; 3',5'-cyclic-GMP-forming) | diphosphate(3-) + 3',5'-cyclic GMP(1-) <-> GTP | intracellular | 4.6.1.1, 4.6.1.2 | ECs4736 | -
MNXR54985_i: 1-(5'-Phosphoribosyl)-5-amino-4-imidazolecarboxamide:pyrophosphate phosphoribosyltransferase | 5-phosphoribosyl diphosphate + 5-amino-4-imidazolecarboxyamide <-> diphosphate(3-) + 5-amino-1-(5-phospho-D-ribosyl)imidazole-4-carboxamide(2-) | intracellular | 2.4.2.7 | ECs0522 | -
MNXR515_i: 1-(5'-Phosphoribosyl)-5-amino-4-(N-succinocarboxamide)-imidazole AMP-lyase | (2S)-2-[5-amino-1-(5-O-phosphonato-beta-D-ribosyl)imidazole-4-carboxamido]succinate <-> 5-amino-1-(5-phospho-D-ribosyl)imidazole-4-carboxamide(2-) + fumarate(2-) | intracellular | 4.3.2.2 | ECs1603 or MetaCyc_GJFA_1585_MONOMER | -
MNXR55757_i: ATP:GDP phosphotransferase | H(+) + GTP + ADP <-> ATP + GDP(2-) | intracellular | 2.7.4.6, 2.7.4.8 | ECs3380 or ECs2383 or ECs2564 | -
MNXR55786_i: GTP phosphohydrolase | H(+) + H2O + GTP <-> H(+) + GDP(2-) + phosphate | intracellular | 3.6.1.15, 3.6.1.3, 3.6.1.5, 3.6.5.-, 3.6.5.1, 3.6.5.2, 3.6.5.3, 3.6.5.4, 3.6.5.5, 3.6.5.6, 3.6.5.n1 | MetaCyc_GJFA_4159_MONOMER or MetaCyc_GJFA_4902_MONOMER or MetaCyc_GJFA_4025_MONOMER or MetaCyc_GJFA_5159_MONOMER | -
MNXR4425_i: 1-(5-Phosphoribosyl)-5-amino-4-carboxyimidazole:L-aspartate ligase (ADP-forming) | H(+) + (2S)-2-[5-amino-1-(5-O-phosphonato-beta-D-ribosyl)imidazole-4-carboxamido]succinate + ADP + phosphate <-> ATP + L-aspartate(1-) + 5-amino-1-(5-phosphonato-D-ribosyl)imidazole-4-carboxylate | intracellular | 6.3.2.6 | ECs3338 or MetaCyc_GJFA_3300_MONOMER | -
MNXR591_i: 5-carboxyamino-1-(5-phospho-D-ribosyl)imidazole carboxymutase | 5-amino-1-(5-phosphonato-D-ribosyl)imidazole-4-carboxylate <-> 5-carboxylatoamino-1-(5-O-phosphonato-D-ribosyl)imidazole(3-) | intracellular | 5.4.99.18 | ECs0585 or MetaCyc_GJFA_575_MONOMER | -
MNXR883_i: ATP:ADP phosphatransferase | ATP + ADP <-> ATP + ADP | intracellular | 2.4.2.12, 2.7.4.6, 3.6.4.10 | ECs3380 or ECs2383 or ECs2564 | -
MNXR479_i: ATP:AMP phosphotransferase | AMP + ATP <-> 2 ADP | intracellular | 2.7.4.3 | ECs0527 or MetaCyc_GJFA_522_MONOMER | -
MNXR55766_i: ATP:IDP phosphotransferase | H(+) + ATP + IDP <-> ITP(3-) + ADP | intracellular | 2.7.4.6 | ECs3380 | -
MNXR8375_i: 5-hydroxyisourate amidohydrolase | H(+) + 5-hydroxy-2-oxo-4-ureido-2,5-dihydro-1H-imidazole-5-carboxylate <-> 5-hydroxyisouric acid + H2O | intracellular | 3.5.2.17 | ECs2708 | -
MNXR55609_i: guanosine 3'-diphosphate 5'-triphosphate 5'-phosphohydrolase | 2 H(+) + guanosine 3',5'-bis(diphosphate) + phosphate <-> H(+) + guanosine 3'-diphosphate 5'-triphosphate + H2O | intracellular | 3.6.1.11, 3.6.1.40 | ECs3364 or ECs4712 or MetaCyc_GJFA_4686_MONOMER | -
MNXR55610_i: ATP:GTP 3'-diphosphotransferase | H(+) + AMP + guanosine 3'-diphosphate 5'-triphosphate <-> ATP + GTP | intracellular | 2.7.6.5 | ECs3644 or MetaCyc_GJFA_4493_MONOMER or MetaCyc_GJFA_3607_MONOMER | -
MNXR734_i: P1,P4-bis(5'-adenosyl)-tetraphosphate nucleotidebisphosphohydrolase | 2 H(+) + 2 ADP <-> P(1),P(4)-bis(5'-adenosyl) tetraphosphate(4-) + H2O | intracellular | 3.6.1.41 | ECs0054 or MetaCyc_GJFA_53_MONOMER | -
MNXR37_i: 2',3'-Cyclic GMP 3'-nucleotidohydrolase | H2O + 2',3'-cyclic GMP <-> H(+) + 3'-GMP | intracellular | 3.1.4.16 | ECs5191 | -
MNXR36_i: 2',3'-Cyclic AMP 3'-nucleotidohydrolase | H2O + 2',3'-cyclic AMP <-> H(+) + 3'-AMP | intracellular | 3.1.4.16 | ECs5191 | -
MNXR892_i: ATP phosphohydrolase | H2O + ATP <-> H(+) + ADP + phosphate | intracellular | 3.6.3.6 | ECs3641 or MetaCyc_GJFA_1042_MONOMER or MetaCyc_GJFA_5274_MONOMER or MetaCyc_GJFA_5273_MONOMER or MetaCyc_GJFA_2879_MONOMER or MetaCyc_GJFA_4656_MONOMER or MetaCyc_GJFA_5154_MONOMER or MetaCyc_GJFA_2839_MONOMER | -
MNXR55758_i: ATP:dIDP phosphotransferase | dIDP + ATP <-> dITP + ADP | intracellular | 2.7.4.6 | ECs3380 | -
MNXR486_i: ATP:adenosine 5'-phosphotransferase | H(+) + AMP + ADP <-> adenosine + ATP | intracellular | 2.7.1.20, 2.7.1.74 | ECs0533 or ECs3175 or ECs3598 or ECs5332 | -
MNXR3880_i: Adenosine 5'-monophosphate phosphohydrolase | adenosine + phosphate <-> AMP + H2O | intracellular | 3.1.3.1, 3.1.3.2, 3.1.3.31, 3.1.3.5, 3.1.3.6, 3.6.1.11, 3.6.1.5, 3.6.1.9 | ECs0533 or ECs3175 or ECs3598 or ECs5332 or MetaCyc_GJFA_528_MONOMER or MetaCyc_GJFA_5345_MONOMER | -
MNXR55024_i: Allantoin amidohydrolase | H2O + Allantoin <-> H(+) + allantoate | intracellular | 3.5.2.5 | MetaCyc_GJFA_3713_MONOMER | -
MNXR4001_i: Carbamoyl-phosphate:oxamate carbamoyltransferase | oxalurate + phosphate <-> carbamoyl phosphate(2-) + oxamate | intracellular | 2.1.3.5 | - | -